Phosphatidylcholine Biosynthesis PC(22:5(4Z,7Z,10Z,13Z,16Z)/22:5(4Z,7Z,10Z,13Z,16Z)) (SMP0087168, PW088187)

Organism: Rattus norvegicus
Category: Metabolite Pathway / Metabolic

Steps:
1. PS(22:5(4Z,7Z,10Z,13Z,16Z)/22:5(4Z,7Z,10Z,13Z,16Z)) => PE(22:5(4Z,7Z,10Z,13Z,16Z)/22:5(4Z,7Z,10Z,13Z,16Z)) + Carbon dioxide; enzyme: Phosphatidylserine decarboxylase proenzyme, mitochondrial (Pisd)
2. Transport: PE(22:5(4Z,7Z,10Z,13Z,16Z)/22:5(4Z,7Z,10Z,13Z,16Z)) [Endoplasmic Reticulum Membrane] => PE(22:5(4Z,7Z,10Z,13Z,16Z)/22:5(4Z,7Z,10Z,13Z,16Z)) [Mitochondrial membrane]
3. Transport: PE(22:5(4Z,7Z,10Z,13Z,16Z)/22:5(4Z,7Z,10Z,13Z,16Z)) [Mitochondrial Inner Membrane] => PE(22:5(4Z,7Z,10Z,13Z,16Z)/22:5(4Z,7Z,10Z,13Z,16Z)) [Mitochondrial membrane]
4. PE(22:5(4Z,7Z,10Z,13Z,16Z)/22:5(4Z,7Z,10Z,13Z,16Z)) + S-Adenosylmethionine => S-Adenosylhomocysteine + PE-NMe(22:5(4Z,7Z,10Z,13Z,16Z)/22:5(4Z,7Z,10Z,13Z,16Z)); enzyme: Phosphatidylethanolamine N-methyltransferase (Pemt)
5. PE-NMe(22:5(4Z,7Z,10Z,13Z,16Z)/22:5(4Z,7Z,10Z,13Z,16Z)) + S-Adenosylmethionine => S-Adenosylhomocysteine + PE-NMe2(22:5(4Z,7Z,10Z,13Z,16Z)/22:5(4Z,7Z,10Z,13Z,16Z)); enzyme: Phosphatidylethanolamine N-methyltransferase (Pemt); EC 2.1.1.71
6. PE-NMe2(22:5(4Z,7Z,10Z,13Z,16Z)/22:5(4Z,7Z,10Z,13Z,16Z)) + S-Adenosylmethionine => S-Adenosylhomocysteine + PC(22:5(4Z,7Z,10Z,13Z,16Z)/22:5(4Z,7Z,10Z,13Z,16Z)); enzyme: Phosphatidylethanolamine N-methyltransferase (Pemt); EC 2.1.1.71
7. Transport: PC(22:5(4Z,7Z,10Z,13Z,16Z)/22:5(4Z,7Z,10Z,13Z,16Z)) [Endoplasmic Reticulum Membrane] => PC(22:5(4Z,7Z,10Z,13Z,16Z)/22:5(4Z,7Z,10Z,13Z,16Z)) [Mitochondrial membrane]
8. Ethanolamine + Adenosine triphosphate => Adenosine diphosphate + Hydrogen Ion + O-Phosphoethanolamine; enzyme: Choline/ethanolamine kinase (Chka); EC 2.7.1.82
9. Cytidine triphosphate + O-Phosphoethanolamine => CDP-Ethanolamine + Pyrophosphate; enzyme: Ethanolamine-phosphate cytidylyltransferase (Pcyt2); EC 2.7.7.14
10. CDP-Ethanolamine + DG(22:5(4Z,7Z,10Z,13Z,16Z)/22:5(4Z,7Z,10Z,13Z,16Z)/0:0) => Cytidine monophosphate + PE(22:5(4Z,7Z,10Z,13Z,16Z)/22:5(4Z,7Z,10Z,13Z,16Z)); enzyme: Cholinephosphotransferase 1 (Chpt1)
11. Choline + Adenosine triphosphate => Adenosine diphosphate + Phosphorylcholine; enzyme: Choline/ethanolamine kinase (Chka)
12. Cytidine triphosphate + Phosphorylcholine => CDP-Choline + Pyrophosphate; enzyme: Choline-phosphate cytidylyltransferase (Pcyt1a); EC 2.7.7.15
13. CDP-Choline + DG(22:5(4Z,7Z,10Z,13Z,16Z)/22:5(4Z,7Z,10Z,13Z,16Z)/0:0) => Cytidine monophosphate + Hydrogen Ion + PC(22:5(4Z,7Z,10Z,13Z,16Z)/22:5(4Z,7Z,10Z,13Z,16Z)); enzyme: Cholinephosphotransferase 1 (Chpt1)

Proteins:
Phosphatidylethanolamine N-methyltransferase (Pemt, Q08388); Phosphatidylserine decarboxylase proenzyme, mitochondrial (Pisd, D3ZAW2); Choline-phosphate cytidylyltransferase A (Pcyt1a, P19836); Ethanolamine-phosphate cytidylyltransferase (Pcyt2, O88637); Choline kinase alpha (Chka, Q01134); Cholinephosphotransferase 1 (Chpt1, Q66H21)

Metabolites:
Adenosine diphosphate; Adenosine triphosphate; CDP-Choline; CDP-Ethanolamine; Carbon dioxide; Choline; Cytidine monophosphate; Cytidine triphosphate; DG(22:5(4Z,7Z,10Z,13Z,16Z)/22:5(4Z,7Z,10Z,13Z,16Z)/0:0); Ethanolamine; Hydrogen Ion; O-Phosphoethanolamine; PC(22:5(4Z,7Z,10Z,13Z,16Z)/22:5(4Z,7Z,10Z,13Z,16Z)); PE(22:5(4Z,7Z,10Z,13Z,16Z)/22:5(4Z,7Z,10Z,13Z,16Z)); PE-NMe(22:5(4Z,7Z,10Z,13Z,16Z)/22:5(4Z,7Z,10Z,13Z,16Z)); PE-NMe2(22:5(4Z,7Z,10Z,13Z,16Z)/22:5(4Z,7Z,10Z,13Z,16Z)); PS(22:5(4Z,7Z,10Z,13Z,16Z)/22:5(4Z,7Z,10Z,13Z,16Z)); Phosphorylcholine; Pyrophosphate; S-Adenosylhomocysteine; S-Adenosylmethionine

Description:
Phosphatidylcholines (PC) are a class of phospholipids that incorporate a phosphocholine headgroup into a diacylglycerol backbone. They are the most abundant phospholipid in eukaryotic cell membranes and has both structural and signalling roles. In eukaryotes, there exist two phosphatidylcholine biosynthesis pathways: the Kennedy pathway and the methylation pathway. The Kennedy pathway begins with the direct phosphorylation of free choline into phosphocholine followed by conversion into CDP-choline and subsequently phosphatidylcholine. It is the major synthesis route in animals. The methylation pathway involves the 3 successive methylations of phosphatidylethanolamine to form phosphatidylcholine. The first reaction of the Kennedy pathway involves the cytosol-localized enzyme choline/ethanolamine kinase catalyzing the conversion of choline into phosphocholine. Second, choline-phosphate cytidylyltransferase, localized to the endoplasmic reticulum membrane, catalyzes the conversion of phosphocholine to CDP-choline. Last, choline/ethanolaminephosphotransferase catalyzes phosphatidylcholine biosynthesis from CDP-choline. It requires either magnesium or manganese ions as cofactors. A parallel Kennedy pathway forms phosphatidylethanolamine from ethanolamine - the only difference being a different enzyme, ethanolamine-phosphate cytidylyltransferase, catalyzing the second step. Phosphatidylethanolamine is also synthesized from phosphatidylserine in the mitochondrial membrane by phosphatidylserine decarboxylase. Phosphatidylethanolamine funnels into the methylation pathway in which phosphatidylethanolamine N-methyltransferase (PEMT) then catalyzes three sequential N-methylation steps to convert phosphatidylethanolamine to phosphatidylcholine. PEMT uses S-adenosyl-L-methionine as a methyl donor.

References:
PMID 10493918, PMID 15489334, PMID 22673903, PMID 2166941, PMID 8381041